CoA synthesis in Escherichia coli FRIK2001
Subsystem of AGORA2 Escherichia coli FRIK2001, a genome-scale metabolic model of Escherichia coli FRIK2001, version 2.01. It holds 13 reactions and 12 genes.

1. ATP:Pantothenate 4-Phosphotransferase (r0578), EC 2.7.1.33
   ATP + pantetheine <=> ADP + H+ + Pantetheine 4-phosphate  (cytosol)
   Genes: 1005479.3.5404_7.peg

2. Phosphopantetheine Adenylyltransferase (Ec 2.7.7.3) (PTPAT)
   ATP + H+ + Pantetheine 4-phosphate => Dephospho-CoA + Diphosphate  (cytosol)
   Genes: 1005479.3.4998_15.peg

3. Dephospho Coenzyme A Kinase (DPCOAK), EC 2.7.1.24
   ATP + Dephospho-CoA => ADP + CoA + H+  (cytosol)
   Genes: 1005479.3.573_12.peg

4. 2 dehydropantoate formaldehyde lyase 3 methyl 2 oxobutanoate forming (2DHPL)
   2-Dehydropantoate <=> 3-methyl-2-oxobutanoate + formaldehyde  (cytosol)
   Genes: BD69_RS28295

5. 3-methyl-2-oxobutanoate hydroxymethyltransferase (MOHMT), EC 2.1.2.11
   3-methyl-2-oxobutanoate + H2O + 5,10-Methylenetetrahydrofolate => 2-Dehydropantoate + 5,6,7,8-Tetrahydrofolate  (cytosol)
   Genes: 1005479.3.606.peg

6. 2-dehydropantoate 2-reductase (DPR), EC 1.1.1.169
   2-Dehydropantoate + H+ + NADPH => NADP+ + (R)-Pantoate  (cytosol)
   Genes: 1005479.3.996.peg

7. pantothenate synthase (PANTS), EC 6.3.2.1
   beta-alanine + ATP + (R)-Pantoate => AMP + H+ + (R)-Pantothenate + Diphosphate  (cytosol)
   Genes: 1005479.3.605.peg

8. Pantothenate Kinase (PNTK), EC 2.7.1.33
   ATP + (R)-Pantothenate => D-4-Phosphopantothenate + ADP + H+  (cytosol)
   Genes: 1005479.3.5404_7.peg

9. Phosphopantothenate-Cysteine Ligase (PPNCL3), EC 6.3.2.-, 6.3.2.5
   D-4-Phosphopantothenate + ATP + L-cysteine => N-((R)-4-Phosphopantothenoyl)-L-cysteine + AMP + H+ + Diphosphate  (cytosol)
   Genes: BD69_RS26050

10. Phosphopantothenoylcysteine Decarboxylase (PPCDC), EC 4.1.1.36
   N-((R)-4-Phosphopantothenoyl)-L-cysteine + H+ => CO2 + Pantetheine 4-phosphate  (cytosol)
   Genes: 1005479.3.5003.peg

11. (R)-4-Phosphopantothenate:L-Cysteine Ligase Ec:6.3.2.5 (r0671)
   D-4-Phosphopantothenate + CTP + L-cysteine => N-((R)-4-Phosphopantothenoyl)-L-cysteine + CMP + H+ + Diphosphate  (cytosol)
   Genes: 1005479.3.5003.peg

12. acyl-carrier protein synthase (ACPS1), EC 2.7.8.7
   apoprotein + CoA => acyl carrier protein + H+ + adenosine 3,5-bismonophosphate(4-)  (cytosol)
   Genes: BD69_RS20420 or BD69_RS09225

13. [acyl-carrier-protein] phosphodiesterase (ACPpds), EC 3.1.4.14
   acyl carrier protein + H2O => apoprotein + H+ + Pantetheine 4-phosphate  (cytosol)
   Genes: BD69_RS04905

Genes: BD69_RS28295, BD69_RS20420, BD69_RS09225, BD69_RS04905, 1005479.3.573_12.peg, 1005479.3.996.peg, 1005479.3.606.peg, 1005479.3.605.peg, 1005479.3.5404_7.peg, 1005479.3.5003.peg, BD69_RS26050, 1005479.3.4998_15.peg